One subsystem of Model Exported from COBRA Toolbox (emilpaulitz/PCM), a genome-scale metabolic model of an organism or community that the file does not name: 4 reactions and 1 gene.

reaction | equation | compartment | EC | gene rule | PMID
Phosphoglucomutase | beta-D-glucose 6-phosphate + 0.0395638 prot_G01280 → Glucose 1-phosphate | chloroplast | 5.4.2.2 | ATBla_1_5G50610 | -
Phosphoglucomutase (reversible) | Glucose 1-phosphate + 0.11664 prot_G01280 → beta-D-glucose 6-phosphate | chloroplast | 5.4.2.2 | ATBla_1_5G50610 | -
alpha-D-glucose 1,6-phosphomutase | 2 H+, proton + Glucose 1-phosphate + 0.11664 prot_G01280 → D-Glucose 6-phosphate | chloroplast | 5.4.2.2 | ATBla_1_5G50610 | -
alpha-D-glucose 1,6-phosphomutase (reversible) | D-Glucose 6-phosphate + 0.0395638 prot_G01280 → 2 H+, proton + Glucose 1-phosphate | chloroplast | 5.4.2.2 | ATBla_1_5G50610 | -

Subsystem: MetaCyc:GDP-alpha-D-glucose biosynthesis